Cardiolipin Biosynthesis CL(10:0/i-12:0/16:0/20:0) (SMP0180217, PW181909)

Organism: Homo sapiens
Category: Metabolic

Description:
Cardiolipin (CL) is an important component of the inner mitochondrial membrane where it constitutes about 20% of the total lipid composition. It is essential for the optimal function of numerous enzymes that are involved in mitochondrial energy metabolism (Wikipedia). Cardiolipin biosynthesis occurs mainly in the mitochondria, but there also exists an alternative synthesis route for CDP-diacylglycerol that takes place in the endoplasmic reticulum. This second route may supplement this pathway. All membrane-localized enzymes are coloured dark green in the image. First, dihydroxyacetone phosphate (or glycerone phosphate) from glycolysis is used by the cytosolic enzyme glycerol-3-phosphate dehydrogenase [NAD(+)] to synthesize sn-glycerol 3-phosphate. Second, the mitochondrial outer membrane enzyme glycerol-3-phosphate acyltransferase esterifies an acyl-group to the sn-1 position of sn-glycerol 3-phosphate to form 1-acyl-sn-glycerol 3-phosphate (lysophosphatidic acid or LPA). Third, the enzyme 1-acyl-sn-glycerol-3-phosphate acyltransferase converts LPA into phosphatidic acid (PA or 1,2-diacyl-sn-glycerol 3-phosphate) by esterifying an acyl-group to the sn-2 position of the glycerol backbone. PA is then transferred to the inner mitochondrial membrane to continue cardiolipin synthesis. Fourth, magnesium-dependent phosphatidate cytidylyltransferase catalyzes the conversion of PA into CDP-diacylglycerol. Fifth, CDP-diacylglycerol--glycerol-3-phosphate 3-phosphatidyltransferase synthesizes phosphatidylglycerophosphate (PGP). Sixth, phosphatidylglycerophosphatase and protein-tyrosine phosphatase dephosphorylates PGP to form phosphatidylglycerol (PG). Last, cardiolipin synthase catalyzes the synthesis of cardiolipin by transferring a phosphatidyl group from a second CDP-diacylglycerol to PG. It requires a divalent metal cation cofactor.

Proteins:
Glycerol-3-phosphate dehydrogenase [NAD(+)], cytoplasmic (GPD1, P21695); 1-Acyl-sn-glycerol-3-phosphate acyltransferase epsilon (AGPAT5, Q9NUQ2); Phosphatidate cytidylyltransferase 2 (CDS2, O95674); CDP-diacylglycerol--glycerol-3-phosphate 3-phosphatidyltransferase, mitochondrial (PGS1, Q32NB8); Phosphatidylglycerophosphatase and protein-tyrosine phosphatase 1 (PTPMT1, Q8WUK0); Cardiolipin synthase (CRLS1, Q9UJA2); Glycerol-3-phosphate acyltransferase

Genes in the diagram:
GPAM

Metabolites:
CDP-DG(16:0/20:0); Coenzyme A; Cytidine monophosphate; Cytidine triphosphate; Decanoyl-CoA; Dihydroxyacetone phosphate; Glycerol 3-phosphate; Hydrogen Ion; Isododecanoyl-CoA; LysoPA(10:0/0:0); NAD; NADH; PA(10:0/i-12:0); PG(16:0/16:0); Phosphate; Pyrophosphate; Water

Reactions among these elements:
1. Dihydroxyacetone phosphate + NADH => Glycerol 3-phosphate + NAD; enzyme: Glycerol-3-phosphate dehydrogenase [NAD(+)], cytoplasmic (GPD1)
2. Decanoyl-CoA + Glycerol 3-phosphate => Coenzyme A + LysoPA(10:0/0:0); enzyme: Glycerol-3-phosphate acyltransferase (GPAM), glycerol-3-phosphate acyltransferase
3. LysoPA(10:0/0:0) + Isododecanoyl-CoA => Coenzyme A + PA(10:0/i-12:0); enzyme: 1-Acyl-sn-glycerol-3-phosphate acyltransferase epsilon

References:
PMID 16678169, PMID 21173190, PMID 22409430, PMID 18238778, PMID 24549054, PMID 7772607, PMID 14702039, PMID 17974005